AGORA2 Staphylococcus aureus M1093: Histidine metabolism
Organism: Staphylococcus aureus M1093
17 reactions and 16 genes.

1. ATP phosphoribosyltransferase (ATPPRT), EC 2.4.2.17
   ATP + 5-Phospho-alpha-D-ribose 1-diphosphate -> Diphosphate + 1-(5-Phosphoribosyl)-ATP  (cytosol)
   Genes: 1158467.3.2273_2.peg
   MetaNetX MNXR68424

2. phosphoribosyl-ATP pyrophosphatase (PRATPP), EC 3.6.1.31
   Water + 1-(5-Phosphoribosyl)-ATP -> proton + Diphosphate + 1-(5-Phosphoribosyl)-AMP  (cytosol)
   Genes: 1158467.3.2265_5_4.peg
   MetaNetX MNXR4426

3. phosphoribosyl-AMP cyclohydrolase (PRAMPC), EC 3.5.4.19
   Water + 1-(5-Phosphoribosyl)-AMP -> 1-(5-Phosphoribosyl)-5-[(5-phosphoribosylamino)methylideneamino]imidazole-4-carboxamide  (cytosol)
   Genes: 1158467.3.2265_5_4.peg
   MetaNetX MNXR4424

4. 1-(5-phosphoribosyl)-5-[(5-phosphoribosylamino)methylideneamino)imidazole-4-carboxamide isomerase (PRMICI), EC 5.3.1.16
   1-(5-Phosphoribosyl)-5-[(5-phosphoribosylamino)methylideneamino]imidazole-4-carboxamide <-> 5-[(5-phospho-1-deoxyribulos-1-ylamino)methylideneamino]-1-(5-phosphoribosyl)imidazole-4-carboxamide  (cytosol)
   Genes: 1158467.3.2267_6.peg
   MetaNetX MNXR4439

5. Imidazole-glycerol-3-phosphate synthase (IG3PS), EC 2.4.2.-
   L-glutamine + 5-[(5-phospho-1-deoxyribulos-1-ylamino)methylideneamino]-1-(5-phosphoribosyl)imidazole-4-carboxamide -> 5-Amino-1-(5-Phospho-D-ribosyl)imidazole-4-carboxamide + D-erythro-1-(Imidazol-4-yl)glycerol 3-phosphate + L-glutamate + proton  (cytosol)
   Genes: 1158467.3.2268_7.peg
   MetaNetX MNXR31741

6. imidazoleglycerol-phosphate dehydratase (IGPDH), EC 4.2.1.19
   D-erythro-1-(Imidazol-4-yl)glycerol 3-phosphate -> Water + 3-(Imidazol-4-yl)-2-oxopropyl phosphate  (cytosol)
   Genes: 1158467.3.2269_8.peg
   MetaNetX MNXR3090

7. Histidinol-phosphate aminotransferase (EC 2.6.1.9) (HSTPTr)
   2-Oxoglutarate + L-Histidinol phosphate <-> L-glutamate + 3-(Imidazol-4-yl)-2-oxopropyl phosphate  (cytosol)
   Genes: U5O_RS15445 and U5O_RS06135
   MetaNetX MNXR31722

8. histidinol-phosphatase (HISTP), EC 3.1.3.15
   Water + L-Histidinol phosphate -> L-Histidinol + hydrogenphosphate  (cytosol)
   MetaNetX MNXR2969

9. histidinol dehydrogenase (HISTD), EC 1.1.1.23
   Water + L-Histidinol + 2 Nicotinamide adenine dinucleotide -> 3 proton + L-histidine + 2 Nicotinamide adenine dinucleotide - reduced  (cytosol)
   Genes: 1158467.3.2271_15.peg
   MetaNetX MNXR2968

10. Histidase (HISD), EC 4.3.1.3
   L-histidine -> Ammonium + Urocanate  (cytosol)
   Genes: U5O_RS15660
   MetaNetX MNXR83116

11. Urocanase (URCN), EC 4.2.1.49
   Water + Urocanate -> 4-Imidazolone-5-propanoate  (cytosol)
   Genes: U5O_RS13745
   KEGG R02914; MetaNetX MNXR105150

12. Imidazolonepropionase (IZPN), EC 3.5.2.7
   4-Imidazolone-5-propanoate + Water -> N-Formimidoyl-L-glutamate + proton  (cytosol)
   Genes: U5O_RS13740
   Rhea 23663; KEGG R02288; MetaNetX MNXR100896

13. formimidoylglutamase (FGLU), EC 3.5.3.8
   N-Formimidoyl-L-glutamate + Water + proton -> Formamide + L-glutamate  (cytosol)
   Genes: U5O_RS13760
   MetaNetX MNXR33152

14. L-histidinol:NAD+ oxidoreductase (HISTDOX)
   L-Histidinol + Nicotinamide adenine dinucleotide <-> proton + L-Histidinal + Nicotinamide adenine dinucleotide - reduced  (cytosol)
   Genes: U5O_RS15450
   MetaNetX MNXR58251

15. L-histidinal:NAD+ oxidoreductase (HISTLOX)
   Water + L-Histidinal + Nicotinamide adenine dinucleotide -> 2 proton + L-histidine + Nicotinamide adenine dinucleotide - reduced  (cytosol)
   Genes: U5O_RS15450
   MetaNetX MNXR59227

16. Imidazole Acetaldeyde Dehydrogenase (IMACTD), EC 1.2.1.3
   Water + imidazole-4-acetaldehyde + Nicotinamide adenine dinucleotide -> 2 proton + imidazol-4-ylacetate + Nicotinamide adenine dinucleotide - reduced  (cytosol)
   Genes: U5O_RS12720 or U5O_RS12130
   Rhea 31062; KEGG R04065; MetaNetX MNXR95745

17. iad[c] amidohydrolase (INHINDH), EC 3.5.1.4
   Water + Indole-3-acetamide -> indole-3-acetate + Ammonium  (cytosol)
   Genes: U5O_RS12270
   MetaNetX MNXR81679